Path2Models BMID000000142484: Fatty acid elongation
Organism: Chlamydia trachomatis D/SotonD5
1 reaction.
The model assigns no subsystems; reactions are grouped by the KEGG pathway of their KEGG reaction, so a group may be only a fragment of its pathway. Arrows are two-way because the pipeline did not curate directions.

1. Palmitoyl-CoA hydrolase (MNXR1988_i), EC 3.1.2.2, 3.1.2.22
   H2O + palmitoyl-CoA <=> H(+) + palmitate + CoA  (intracellular)
   KEGG R01274